Pathway: Biosynthesis of amino acids - Planococcus sp. MB-3u-03
KEGG pathway plx01230
Organism: Planococcus sp. MB-3u-03 (Prokaryotes > Bacteria > Bacilli > Planococcus)
The steps and any description are KEGG's general ones. This genome's genes are matched to them by orthology.
Class: Pathway map

[Valine/isoleucine biosynthesis, pyruvate => valine / 2-oxobutanoate => isoleucine (module M00019, complete in this genome)]
(1) Pyruvate => (S)-2-Acetolactate. (S)-2-Acetolactate + CO2 <=> 2 Pyruvate (R00226, EC 2.2.1.6). Catalysed by acetolactate synthase I/II/III large subunit: ilvB (CW734_01805); acetolactate synthase I/III small subunit: CW734_01810.
(2) (S)-2-Acetolactate <=> 3-Hydroxy-3-methyl-2-oxobutanoic acid (R05071, EC 1.1.1.86). Catalysed by ketol-acid reductoisomerase: CW734_01815.
(3) 3-Hydroxy-3-methyl-2-oxobutanoic acid => (R)-2,3-Dihydroxy-3-methylbutanoate. (R)-2,3-Dihydroxy-3-methylbutanoate + NADP+ <=> 3-Hydroxy-3-methyl-2-oxobutanoic acid + NADPH + H+ (R04440, EC 1.1.1.86). Catalysed by ketol-acid reductoisomerase: CW734_01815.
* Alternative to steps 2-3: (S)-2-Acetolactate => (R)-2,3-Dihydroxy-3-methylbutanoate. (R)-2,3-Dihydroxy-3-methylbutanoate + NADP+ <=> (S)-2-Acetolactate + NADPH + H+ (R04439, EC 1.1.1.86). Catalysed by ketol-acid reductoisomerase: CW734_01815.
(4) (R)-2,3-Dihydroxy-3-methylbutanoate => 3-Methyl-2-oxobutanoic acid. (R)-2,3-Dihydroxy-3-methylbutanoate <=> 3-Methyl-2-oxobutanoic acid + H2O (R04441, EC 4.2.1.9). Catalysed by dihydroxy-acid dehydratase: ilvD (CW734_05935).
(5) 3-Methyl-2-oxobutanoic acid <=> L-Valine. L-Valine + 2-Oxoglutarate <=> 3-Methyl-2-oxobutanoic acid + L-Glutamate (R01214, EC 2.6.1.42). Catalysed by branched-chain amino acid aminotransferase: CW734_01800, CW734_17610.
(6) New starting compound: 2-Oxobutanoate => (S)-2-Aceto-2-hydroxybutanoate. Pyruvate + 2-Oxobutanoate <=> (S)-2-Aceto-2-hydroxybutanoate + CO2 (R08648, EC 2.2.1.6). Catalysed by acetolactate synthase I/II/III large subunit: ilvB; acetolactate synthase I/III small subunit: CW734_01810.
(7) (S)-2-Aceto-2-hydroxybutanoate <=> (R)-3-Hydroxy-3-methyl-2-oxopentanoate (R05069, EC 1.1.1.86). Catalysed by ketol-acid reductoisomerase: CW734_01815.
(8) (R)-3-Hydroxy-3-methyl-2-oxopentanoate => (R)-2,3-Dihydroxy-3-methylpentanoate. (R)-2,3-Dihydroxy-3-methylpentanoate + NADP+ <=> (R)-3-Hydroxy-3-methyl-2-oxopentanoate + NADPH + H+ (R05068, EC 1.1.1.86). Catalysed by ketol-acid reductoisomerase: CW734_01815.
(9) (R)-2,3-Dihydroxy-3-methylpentanoate => (S)-3-Methyl-2-oxopentanoic acid. (R)-2,3-Dihydroxy-3-methylpentanoate <=> (S)-3-Methyl-2-oxopentanoic acid + H2O (R05070, EC 4.2.1.9). Catalysed by dihydroxy-acid dehydratase: ilvD.
(10) (S)-3-Methyl-2-oxopentanoic acid <=> L-Isoleucine. L-Isoleucine + 2-Oxoglutarate <=> (S)-3-Methyl-2-oxopentanoic acid + L-Glutamate (R02199, EC 2.6.1.42). Catalysed by branched-chain amino acid aminotransferase: CW734_01800, CW734_17610.

[Shikimate pathway, phosphoenolpyruvate + erythrose-4P => chorismate (module M00022, complete in this genome)]
(1) Phosphoenolpyruvate + D-Erythrose 4-phosphate => 2-Dehydro-3-deoxy-D-arabino-heptonate 7-phosphate. Phosphoenolpyruvate + D-Erythrose 4-phosphate + H2O <=> 2-Dehydro-3-deoxy-D-arabino-heptonate 7-phosphate + Orthophosphate (R01826, EC 2.5.1.54). Catalysed by 3-deoxy-7-phosphoheptulonate synthase / chorismate mutase: CW734_07805.
(2) 2-Dehydro-3-deoxy-D-arabino-heptonate 7-phosphate => 3-Dehydroquinate. 2-Dehydro-3-deoxy-D-arabino-heptonate 7-phosphate <=> 3-Dehydroquinate + Orthophosphate (R03083, EC 4.2.3.4). Catalysed by 3-dehydroquinate synthase: CW734_10690.
(3) 3-Dehydroquinate => 3-Dehydroshikimate. 3-Dehydroquinate <=> 3-Dehydroshikimate + H2O (R03084, EC 4.2.1.10). Catalysed by 3-dehydroquinate dehydratase II: aroQ (CW734_09190).
(4) 3-Dehydroshikimate => Shikimate. Shikimate + NADP+ <=> 3-Dehydroshikimate + NADPH + H+ (R02413, EC 1.1.1.25). Catalysed by shikimate dehydrogenase: aroE (CW734_08790).
(5) Shikimate => Shikimate 3-phosphate. ATP + Shikimate <=> ADP + Shikimate 3-phosphate (R02412, EC 2.7.1.71). Catalysed by shikimate kinase: CW734_02760, CW734_09160.
(6) Shikimate 3-phosphate => 5-O-(1-Carboxyvinyl)-3-phosphoshikimate. Phosphoenolpyruvate + Shikimate 3-phosphate <=> Orthophosphate + 5-O-(1-Carboxyvinyl)-3-phosphoshikimate (R03460, EC 2.5.1.19). Catalysed by 3-phosphoshikimate 1-carboxyvinyltransferase: aroA (CW734_10675).
(7) 5-O-(1-Carboxyvinyl)-3-phosphoshikimate => Chorismate. 5-O-(1-Carboxyvinyl)-3-phosphoshikimate <=> Chorismate + Orthophosphate (R01714, EC 4.2.3.5). Catalysed by chorismate synthase: CW734_10695.

[Glycolysis, core module involving three-carbon compounds (module M00002, complete in this genome)]
(1) Glycerone phosphate <=> D-Glyceraldehyde 3-phosphate. D-Glyceraldehyde 3-phosphate <=> Glycerone phosphate (R01015, EC 5.3.1.1). Catalysed by triosephosphate isomerase (TIM): CW734_07040.
(2) D-Glyceraldehyde 3-phosphate <=> 3-Phospho-D-glyceroyl phosphate. D-Glyceraldehyde 3-phosphate + Orthophosphate + NAD+ <=> 3-Phospho-D-glyceroyl phosphate + NADH + H+ (R01061, EC 1.2.1.12, 1.2.1.59). Catalysed by glyceraldehyde 3-phosphate dehydrogenase (phosphorylating): gap (CW734_07030), gap (CW734_16210); glyceraldehyde-3-phosphate dehydrogenase (NAD(P)+) (phosphorylating): CW734_08080. Alternatively: D-Glyceraldehyde 3-phosphate + Orthophosphate + NADP+ <=> 3-Phospho-D-glyceroyl phosphate + NADPH + H+ (R01063, EC 1.2.1.59). Catalysed by glyceraldehyde-3-phosphate dehydrogenase (NAD(P)+) (phosphorylating): CW734_08080.
(3) 3-Phospho-D-glyceroyl phosphate <=> 3-Phospho-D-glycerate. ATP + 3-Phospho-D-glycerate <=> ADP + 3-Phospho-D-glyceroyl phosphate (R01512, EC 2.7.2.3). Catalysed by phosphoglycerate kinase: pgk (CW734_07035).
(4) 3-Phospho-D-glycerate <=> 2-Phospho-D-glycerate. 2-Phospho-D-glycerate <=> 3-Phospho-D-glycerate (R01518, EC 5.4.2.11, 5.4.2.12). Catalysed by 2,3-bisphosphoglycerate-dependent phosphoglycerate mutase: CW734_12730; 2,3-bisphosphoglycerate-independent phosphoglycerate mutase: CW734_07045.
(5) 2-Phospho-D-glycerate <=> Phosphoenolpyruvate. 2-Phospho-D-glycerate <=> Phosphoenolpyruvate + H2O (R00658, EC 4.2.1.11). Catalysed by enolase 1/2/3: CW734_07055.
(6) Phosphoenolpyruvate => Pyruvate. ATP + Pyruvate <=> ADP + Phosphoenolpyruvate (R00200, EC 2.7.1.40). Catalysed by pyruvate kinase: pyk (CW734_08010).

[Cysteine biosynthesis, methionine => cysteine (module M00609, complete in this genome)]
(1) L-Methionine => S-Adenosyl-L-methionine. Orthophosphate + Diphosphate + S-Adenosyl-L-methionine <=> ATP + L-Methionine + H2O (R00177, EC 2.5.1.6). Catalysed by S-adenosylmethionine synthetase: CW734_07625.
(2) S-Adenosyl-L-methionine <=> S-Adenosyl-L-homocysteine (R10404, EC 2.1.1.-). Catalysed by putative AdoMet-dependent methyltransferase: CW734_14645.
(3) S-Adenosyl-L-homocysteine => S-Ribosyl-L-homocysteine. S-Adenosyl-L-homocysteine + H2O <=> S-Ribosyl-L-homocysteine + Adenine (R00194, EC 3.2.2.9). Catalysed by adenosylhomocysteine nucleosidase: CW734_08765.
(4) S-Ribosyl-L-homocysteine => L-Homocysteine. S-Ribosyl-L-homocysteine <=> (S)-4,5-Dihydroxypentane-2,3-dione + L-Homocysteine (R01291, EC 4.4.1.21). Catalysed by S-ribosylhomocysteine lyase: CW734_14640.
(5) L-Homocysteine => L-Cystathionine. O-Acetyl-L-serine + L-Homocysteine <=> L-Cystathionine + Acetate (R10305, EC 2.5.1.134). Catalysed by cystathionine beta-synthase (O-acetyl-L-serine): CW734_14635.
(6) L-Cystathionine => L-Cysteine. L-Cystathionine + H2O <=> L-Cysteine + Ammonia + 2-Oxobutanoate (R01001, EC 4.4.1.1). Catalysed by cystathionine gamma-lyase / homocysteine desulfhydrase: CW734_14630.

[Formaldehyde assimilation, ribulose monophosphate pathway (module M00345, complete in this genome)]
(1) D-Ribulose 5-phosphate + Formaldehyde <=> D-arabino-Hex-3-ulose 6-phosphate (R05338, EC 4.1.2.43). Catalysed by 3-hexulose-6-phosphate synthase: hxlA (CW734_09535), hxlA (CW734_13380).
(2) D-arabino-Hex-3-ulose 6-phosphate <=> D-Fructose 6-phosphate (R05339, EC 5.3.1.27). Catalysed by 6-phospho-3-hexuloisomerase: hxlB (CW734_09540), hxlB (CW734_13375).
(3) D-Fructose 6-phosphate <=> D-Fructose 1,6-bisphosphate. ATP + D-Fructose 6-phosphate <=> ADP + D-Fructose 1,6-bisphosphate (R00756, EC 2.7.1.11). Catalysed by 6-phosphofructokinase 1: pfkA (CW734_08005).
(4) D-Fructose 1,6-bisphosphate <=> D-Glyceraldehyde 3-phosphate. D-Fructose 1,6-bisphosphate <=> Glycerone phosphate + D-Glyceraldehyde 3-phosphate (R01068, EC 4.1.2.13). Catalysed by fructose-bisphosphate aldolase, class I: CW734_05590; fructose-bisphosphate aldolase, class II: fba (CW734_14345).

[Proline biosynthesis, glutamate => proline (module M00015, complete in this genome)]
(1) L-Glutamate => L-Glutamyl 5-phosphate. ATP + L-Glutamate <=> ADP + L-Glutamyl 5-phosphate (R00239, EC 2.7.2.11). Catalysed by glutamate 5-kinase: proB (CW734_17580).
(2) L-Glutamyl 5-phosphate => L-Glutamate 5-semialdehyde. L-Glutamate 5-semialdehyde + Orthophosphate + NADP+ <=> L-Glutamyl 5-phosphate + NADPH + H+ (R03313, EC 1.2.1.41). Catalysed by glutamate-5-semialdehyde dehydrogenase: CW734_17575.
(3) L-Glutamate 5-semialdehyde => (S)-1-Pyrroline-5-carboxylate. L-Glutamate 5-semialdehyde <=> (S)-1-Pyrroline-5-carboxylate + H2O (R03314). Non-enzymatic.
(4) (S)-1-Pyrroline-5-carboxylate => L-Proline. L-Proline + NADP+ <=> (S)-1-Pyrroline-5-carboxylate + NADPH + H+ (R01251, EC 1.5.1.2). Catalysed by pyrroline-5-carboxylate reductase: proC (CW734_09760).

[Cysteine biosynthesis, serine => cysteine (module M00021, complete in this genome)]
(1) L-Serine => O-Acetyl-L-serine. L-Serine + Acetyl-CoA <=> O-Acetyl-L-serine + CoA (R00586, EC 2.3.1.30). Catalysed by serine O-acetyltransferase: cysE (CW734_01700).
(2) O-Acetyl-L-serine + Hydrogen sulfide => L-Cysteine. O-Acetyl-L-serine + Hydrogen sulfide <=> L-Cysteine + Acetate (R00897, EC 2.5.1.47). Catalysed by cysteine synthase: cysK (CW734_01540), cysK (CW734_05770).

[Lysine biosynthesis, acetyl-DAP pathway, aspartate => lysine (module M00525, partly present)]
(1) L-Aspartate => 4-Phospho-L-aspartate. ATP + L-Aspartate <=> ADP + 4-Phospho-L-aspartate (R00480, EC 2.7.2.4). Catalysed by aspartate kinase: CW734_08240, CW734_12595.
(2) 4-Phospho-L-aspartate => L-Aspartate 4-semialdehyde. Reaction R02291. No gene is listed for this step.
(3) L-Aspartate 4-semialdehyde => (2S,4S)-4-Hydroxy-2,3,4,5-tetrahydrodipicolinate. L-Aspartate 4-semialdehyde + Pyruvate <=> (2S,4S)-4-Hydroxy-2,3,4,5-tetrahydrodipicolinate + H2O (R10147, EC 4.3.3.7). Catalysed by 4-hydroxy-tetrahydrodipicolinate synthase: CW734_15930.
(4) (2S,4S)-4-Hydroxy-2,3,4,5-tetrahydrodipicolinate => 2,3,4,5-Tetrahydrodipicolinate. 2,3,4,5-Tetrahydrodipicolinate + NAD+ + H2O <=> (2S,4S)-4-Hydroxy-2,3,4,5-tetrahydrodipicolinate + NADH + H+ (R04198, EC 1.17.1.8). Catalysed by 4-hydroxy-tetrahydrodipicolinate reductase: CW734_10620. Alternatively: 2,3,4,5-Tetrahydrodipicolinate + NADP+ + H2O <=> (2S,4S)-4-Hydroxy-2,3,4,5-tetrahydrodipicolinate + NADPH + H+ (R04199, EC 1.17.1.8). Catalysed by 4-hydroxy-tetrahydrodipicolinate reductase: CW734_10620.
(5) 2,3,4,5-Tetrahydrodipicolinate => N-Acetyl-L-2-amino-6-oxopimelate. 2,3,4,5-Tetrahydrodipicolinate + Acetyl-CoA + H2O <=> N-Acetyl-L-2-amino-6-oxopimelate + CoA (R04364, EC 2.3.1.89). Catalysed by tetrahydrodipicolinate N-acetyltransferase: dapD (CW734_11975).
(6) N-Acetyl-L-2-amino-6-oxopimelate => N6-Acetyl-LL-2,6-diaminoheptanedioate. N6-Acetyl-LL-2,6-diaminoheptanedioate + 2-Oxoglutarate <=> N-Acetyl-L-2-amino-6-oxopimelate + L-Glutamate (R04467, EC 2.6.1.-). Catalysed by aminotransferase: CW734_12610.
(7) N6-Acetyl-LL-2,6-diaminoheptanedioate => LL-2,6-Diaminoheptanedioate. Reaction R02733. No gene is listed for this step.
(8) LL-2,6-Diaminoheptanedioate <=> meso-2,6-Diaminoheptanedioate (R02735, EC 5.1.1.7). Catalysed by diaminopimelate epimerase: dapF (CW734_10270).
(9) meso-2,6-Diaminoheptanedioate => L-Lysine. meso-2,6-Diaminoheptanedioate <=> L-Lysine + CO2 (R00451, EC 4.1.1.20). Catalysed by diaminopimelate decarboxylase: lysA (CW734_10885).

[Methionine biosynthesis, aspartate => homoserine => methionine (module M00017, partly present)]
(1) L-Aspartate => 4-Phospho-L-aspartate. Reaction R00480 (CW734_08240, CW734_12595), as in step 1 of module M00525.
(2) 4-Phospho-L-aspartate => L-Aspartate 4-semialdehyde. Reaction R02291. No gene is listed for this step.
(3) L-Aspartate 4-semialdehyde => L-Homoserine. L-Homoserine + NAD+ <=> L-Aspartate 4-semialdehyde + NADH + H+ (R01773, EC 1.1.1.3). Catalysed by homoserine dehydrogenase: CW734_05925, CW734_12590. Alternatively: L-Homoserine + NADP+ <=> L-Aspartate 4-semialdehyde + NADPH + H+ (R01775, EC 1.1.1.3). Catalysed by homoserine dehydrogenase: CW734_05925, CW734_12590.
(4) L-Homoserine => O-Succinyl-L-homoserine. Succinyl-CoA + L-Homoserine <=> CoA + O-Succinyl-L-homoserine (R01777, EC 2.3.1.46). Catalysed by homoserine O-acetyltransferase/O-succinyltransferase: CW734_14870.
(5) O-Succinyl-L-homoserine => L-Cystathionine. O-Succinyl-L-homoserine + L-Cysteine <=> L-Cystathionine + Succinate (R03260, EC 2.5.1.48). Catalysed by cystathionine gamma-synthase: CW734_05915, CW734_12390.
(6) From the product of step 3: L-Homoserine => O-Phospho-L-homoserine. Reaction R01771. No gene is listed for this step.
(7) O-Phospho-L-homoserine => L-Cystathionine. Reaction R13363. No gene is listed for this step.
(8) L-Cystathionine => L-Homocysteine. L-Cystathionine + H2O <=> L-Homocysteine + Ammonia + Pyruvate (R01286, EC 4.4.1.13). Catalysed by cysteine-S-conjugate beta-lyase: CW734_12840; cysteine-S-conjugate beta-lyase: CW734_07360, CW734_13230.
(9) L-Homocysteine => L-Methionine. 5-Methyltetrahydrofolate + L-Homocysteine <=> Tetrahydrofolate + L-Methionine (R00946, EC 2.1.1.13). Catalysed by methionine synthase / methylenetetrahydrofolate reductase (NADH): CW734_04120.

[Histidine biosynthesis, PRPP => histidine (module M00026, partly present)]
(1) 5-Phospho-alpha-D-ribose 1-diphosphate => 1-(5-Phospho-D-ribosyl)-ATP. 1-(5-Phospho-D-ribosyl)-ATP + Diphosphate <=> ATP + 5-Phospho-alpha-D-ribose 1-diphosphate (R01071, EC 2.4.2.17). Catalysed by ATP phosphoribosyltransferase: CW734_06930.
(2) 1-(5-Phospho-D-ribosyl)-ATP => Phosphoribosyl-AMP. Reaction R04035. No gene is listed for this step.
(3) Phosphoribosyl-AMP => 5-(5-Phospho-D-ribosylaminoformimino)-1-(5-phosphoribosyl)-imidazole-4-carboxamide. Reaction R04037. No gene is listed for this step.
(4) 5-(5-Phospho-D-ribosylaminoformimino)-1-(5-phosphoribosyl)-imidazole-4-carboxamide <=> N-(5'-Phospho-D-1'-ribulosylformimino)-5-amino-1-(5''-phospho-D-ribosyl)-4-imidazolecarboxamide (R04640, EC 5.3.1.16). Catalysed by phosphoribosylformimino-5-aminoimidazole carboxamide ribotide isomerase: hisA (CW734_06950).
(5) N-(5'-Phospho-D-1'-ribulosylformimino)-5-amino-1-(5''-phospho-D-ribosyl)-4-imidazolecarboxamide => D-erythro-1-(Imidazol-4-yl)glycerol 3-phosphate. N-(5'-Phospho-D-1'-ribulosylformimino)-5-amino-1-(5''-phospho-D-ribosyl)-4-imidazolecarboxamide + L-Glutamine <=> D-erythro-1-(Imidazol-4-yl)glycerol 3-phosphate + 1-(5'-Phosphoribosyl)-5-amino-4-imidazolecarboxamide + L-Glutamate (R04558, EC 4.3.2.10). Catalysed by imidazole glycerol-phosphate synthase subunit HisF: CW734_06955; imidazole glycerol-phosphate synthase subunit HisH: hisH (CW734_06945).
(6) D-erythro-1-(Imidazol-4-yl)glycerol 3-phosphate => 3-(Imidazol-4-yl)-2-oxopropyl phosphate. D-erythro-1-(Imidazol-4-yl)glycerol 3-phosphate <=> 3-(Imidazol-4-yl)-2-oxopropyl phosphate + H2O (R03457, EC 4.2.1.19). Catalysed by imidazoleglycerol-phosphate dehydratase: CW734_06940.
(7) 3-(Imidazol-4-yl)-2-oxopropyl phosphate => L-Histidinol phosphate. L-Histidinol phosphate + 2-Oxoglutarate <=> 3-(Imidazol-4-yl)-2-oxopropyl phosphate + L-Glutamate (R03243, EC 2.6.1.9). Catalysed by histidinol-phosphate aminotransferase: CW734_02595.
(8) L-Histidinol phosphate => L-Histidinol. L-Histidinol phosphate + H2O <=> L-Histidinol + Orthophosphate (R03013, EC 3.1.3.15). Catalysed by histidinol-phosphatase (PHP family): CW734_07870.
(9) L-Histidinol => L-Histidinal. L-Histidinol + NAD+ <=> L-Histidinal + NADH + H+ (R03012, EC 1.1.1.23). Catalysed by histidinol dehydrogenase: hisD (CW734_06935).
(10) L-Histidinal => L-Histidine. L-Histidinal + H2O + NAD+ <=> L-Histidine + NADH + H+ (R01163, EC 1.1.1.23). Catalysed by histidinol dehydrogenase: hisD.

[Tryptophan biosynthesis, chorismate => tryptophan (module M00023, partly present)]
(1) Chorismate => Anthranilate. Chorismate + Ammonia <=> Anthranilate + Pyruvate + H2O (R00985, EC 4.1.3.27). Catalysed by anthranilate synthase component I: trpE (CW734_02560); anthranilate synthase component II: CW734_02565. Alternatively: Chorismate + L-Glutamine <=> Anthranilate + Pyruvate + L-Glutamate (R00986, EC 4.1.3.27). Catalysed by anthranilate synthase component I: trpE; anthranilate synthase component II: CW734_02565.
(2) Anthranilate => N-(5-Phospho-D-ribosyl)anthranilate. Reaction R01073. No gene is listed for this step.
(3) N-(5-Phospho-D-ribosyl)anthranilate <=> 1-(2-Carboxyphenylamino)-1-deoxy-D-ribulose 5-phosphate (R03509, EC 5.3.1.24). Catalysed by phosphoribosylanthranilate isomerase: CW734_03550.
(4) 1-(2-Carboxyphenylamino)-1-deoxy-D-ribulose 5-phosphate => Indoleglycerol phosphate. 1-(2-Carboxyphenylamino)-1-deoxy-D-ribulose 5-phosphate <=> Indoleglycerol phosphate + CO2 + H2O (R03508, EC 4.1.1.48). Catalysed by indole-3-glycerol phosphate synthase: CW734_03545.
(5) Indoleglycerol phosphate => L-Tryptophan. L-Serine + Indoleglycerol phosphate <=> L-Tryptophan + D-Glyceraldehyde 3-phosphate + H2O (R02722, EC 4.2.1.20). Catalysed by tryptophan synthase alpha chain: CW734_03555; tryptophan synthase beta chain: CW734_03550.

[Phenylalanine biosynthesis, chorismate => phenylpyruvate => phenylalanine (module M00024, partly present)]
(1) Chorismate <=> Prephenate (R01715, EC 5.4.99.5). Catalysed by chorismate mutase: aroH (CW734_10685); chorismate mutase: CW734_08585; 3-deoxy-7-phosphoheptulonate synthase / chorismate mutase: CW734_07805.
(2) Prephenate => Phenylpyruvate. Prephenate <=> Phenylpyruvate + H2O + CO2 (R01373, EC 4.2.1.51). Catalysed by prephenate dehydratase: CW734_08590.
(3) Phenylpyruvate => L-Phenylalanine. L-Phenylalanine + 2-Oxoglutarate <=> Phenylpyruvate + L-Glutamate (R00694, EC 2.6.1.1, 2.6.1.9). Catalysed by aspartate aminotransferase: CW734_10570; histidinol-phosphate aminotransferase: CW734_02595.

[Tyrosine biosynthesis, chorismate => HPP => tyrosine (module M00025, partly present)]
(1) Chorismate => Prephenate. Reaction R01715 (aroH, CW734_08585, CW734_07805), as in step 1 of module M00024.
(2) Prephenate => 3-(4-Hydroxyphenyl)pyruvate. Prephenate + NAD+ <=> 3-(4-Hydroxyphenyl)pyruvate + CO2 + NADH + H+ (R01728, EC 1.3.1.12). Catalysed by prephenate dehydrogenase: CW734_10680.
(3) 3-(4-Hydroxyphenyl)pyruvate => L-Tyrosine. L-Tyrosine + 2-Oxoglutarate <=> 3-(4-Hydroxyphenyl)pyruvate + L-Glutamate (R00734, EC 2.6.1.1, 2.6.1.9). Catalysed by aspartate aminotransferase: CW734_10570; histidinol-phosphate aminotransferase: CW734_02595.

[Urea cycle (module M00029, partly present)]
(1) Ammonia => Carbamoyl phosphate. Reaction R00149. No gene is listed for this step.
(2) Carbamoyl phosphate + L-Ornithine => L-Citrulline. Carbamoyl phosphate + L-Ornithine <=> Orthophosphate + L-Citrulline (R01398, EC 2.1.3.3). Catalysed by ornithine carbamoyltransferase: argF (CW734_01475).
(3) L-Citrulline + L-Aspartate => N-(L-Arginino)succinate. Reaction R01954. No gene is listed for this step.
(4) N-(L-Arginino)succinate => L-Arginine + Fumarate. N-(L-Arginino)succinate <=> Fumarate + L-Arginine (R01086, EC 4.3.2.1). Catalysed by argininosuccinate lyase: argH (CW734_09780).
(5) L-Arginine => L-Ornithine + Urea. L-Arginine + H2O <=> L-Ornithine + Urea (R00551, EC 3.5.3.1). Catalysed by arginase: rocF (CW734_02100).

[Pentose phosphate pathway, non-oxidative phase, fructose-6P => ribose-5P (module M00007, partly present)]
(1) D-Fructose 6-phosphate + D-Glyceraldehyde 3-phosphate <=> D-Erythrose 4-phosphate + D-Xylulose 5-phosphate. Reaction R01067. No gene is listed for this step.
(2) D-Erythrose 4-phosphate + D-Fructose 6-phosphate <=> Sedoheptulose 7-phosphate + D-Glyceraldehyde 3-phosphate. Sedoheptulose 7-phosphate + D-Glyceraldehyde 3-phosphate <=> D-Erythrose 4-phosphate + D-Fructose 6-phosphate (R08575, EC 2.2.1.2). Catalysed by transaldolase: fsa (CW734_14340).
(3) Sedoheptulose 7-phosphate + D-Glyceraldehyde 3-phosphate <=> D-Ribose 5-phosphate + D-Xylulose 5-phosphate. Reaction R01641. No gene is listed for this step.
(4) D-Xylulose 5-phosphate <=> D-Ribulose 5-phosphate. D-Ribulose 5-phosphate <=> D-Xylulose 5-phosphate (R01529, EC 5.1.3.1). Catalysed by ribulose-phosphate 3-epimerase: CW734_11430.
(5) D-Ribulose 5-phosphate <=> D-Ribose 5-phosphate. D-Ribose 5-phosphate <=> D-Ribulose 5-phosphate (R01056, EC 5.3.1.6). Catalysed by ribose 5-phosphate isomerase B: rpiB (CW734_14290).

[Isoleucine biosynthesis, pyruvate => 2-oxobutanoate (module M00535, partly present)]
(1) Pyruvate => (R)-2-Methylmalate. Reaction R07399. No gene is listed for this step.
(2) (R)-2-Methylmalate => 2-Methylmaleate. (R)-2-Methylmalate <=> 2-Methylmaleate + H2O (R03896, EC 4.2.1.35). Catalysed by 3-isopropylmalate/(R)-2-methylmalate dehydratase large subunit: leuC (CW734_01830), leuC (CW734_17310); 3-isopropylmalate/(R)-2-methylmalate dehydratase small subunit: leuD (CW734_01835), leuD (CW734_17305).
(3) 2-Methylmaleate => D-erythro-3-Methylmalate. 2-Methylmaleate + H2O <=> D-erythro-3-Methylmalate (R03898, EC 4.2.1.35). Catalysed by 3-isopropylmalate/(R)-2-methylmalate dehydratase large subunit: leuC; 3-isopropylmalate/(R)-2-methylmalate dehydratase small subunit: leuD.
(4) D-erythro-3-Methylmalate => 2-Oxobutanoate. 2-Oxobutanoate + CO2 + NADH + H+ <=> D-erythro-3-Methylmalate + NAD+ (R00994, EC 1.1.1.85). Catalysed by 3-isopropylmalate dehydrogenase: leuB (CW734_01825).

[Serine biosynthesis, glycerate-3P => serine (module M00020, partly present)]
(1) 3-Phospho-D-glycerate <=> 3-Phosphonooxypyruvate. 3-Phospho-D-glycerate + NAD+ <=> 3-Phosphonooxypyruvate + NADH + H+ (R01513, EC 1.1.1.95). Catalysed by D-3-phosphoglycerate dehydrogenase / 2-oxoglutarate reductase: CW734_15235.
(2) 3-Phosphonooxypyruvate <=> O-Phospho-L-serine. Reaction R04173. No gene is listed for this step.
(3) O-Phospho-L-serine => L-Serine. O-Phospho-L-serine + H2O <=> L-Serine + Orthophosphate (R00582, EC 3.1.3.3). Catalysed by phosphoserine phosphatase: CW734_15230.

[Further reactions]
* N-Succinyl-LL-2,6-diaminoheptanedioate => LL-2,6-Diaminoheptanedioate. N-Succinyl-LL-2,6-diaminoheptanedioate + H2O <=> Succinate + LL-2,6-Diaminoheptanedioate (R02734, EC 3.5.1.18). Catalysed by succinyl-diaminopimelate desuccinylase: CW734_04390, CW734_06205, CW734_07715.
* L-Threonine => 2-Oxobutanoate. L-Threonine <=> 2-Oxobutanoate + Ammonia (R00996, EC 4.3.1.19). Catalysed by threonine dehydratase: CW734_02910, CW734_05600.
* O-Phospho-L-homoserine => L-Threonine. O-Phospho-L-homoserine + H2O <=> L-Threonine + Orthophosphate (R01466, EC 4.2.3.1). Catalysed by threonine synthase: CW734_12585.
* Oxaloacetate + Acetyl-CoA => Citrate. Citrate + CoA <=> Acetyl-CoA + H2O + Oxaloacetate (R00351, EC 2.3.3.1, 2.3.3.5). Catalysed by citrate synthase: CW734_02085, CW734_10125.
* L-Arogenate => L-Phenylalanine. L-Arogenate <=> L-Phenylalanine + H2O + CO2 (R00691, EC 4.2.1.51). Catalysed by prephenate dehydratase: CW734_08590.
* D-Ribose 5-phosphate => 5-Phospho-alpha-D-ribose 1-diphosphate. ATP + D-Ribose 5-phosphate <=> AMP + 5-Phospho-alpha-D-ribose 1-diphosphate (R01049, EC 2.7.6.1). Catalysed by ribose-phosphate pyrophosphokinase: CW734_01440, CW734_13875.
* Pyruvate => Oxaloacetate. ATP + Pyruvate + HCO3- <=> ADP + Orthophosphate + Oxaloacetate (R00344, EC 6.4.1.1). Catalysed by pyruvate carboxylase: pyc (CW734_11805).
* 3-Methyl-2-oxobutanoic acid => alpha-Isopropylmalate. alpha-Isopropylmalate + CoA <=> Acetyl-CoA + 3-Methyl-2-oxobutanoic acid + H2O (R01213, EC 2.3.3.13). Catalysed by 2-isopropylmalate synthase: CW734_01820.
* alpha-Isopropylmalate => (2R,3S)-3-Isopropylmalate. (2R,3S)-3-Isopropylmalate <=> alpha-Isopropylmalate (R10170, EC 4.2.1.33). Catalysed by 3-isopropylmalate/(R)-2-methylmalate dehydratase large subunit: leuC; 3-isopropylmalate/(R)-2-methylmalate dehydratase small subunit: leuD.
* (2R,3S)-3-Isopropylmalate => 4-Methyl-2-oxopentanoate. (2R,3S)-3-Isopropylmalate + NAD+ <=> 4-Methyl-2-oxopentanoate + CO2 + NADH + H+ (R10052, EC 1.1.1.85). Catalysed by 3-isopropylmalate dehydrogenase: leuB.
* L-Aspartate <=> Oxaloacetate. L-Aspartate + 2-Oxoglutarate <=> Oxaloacetate + L-Glutamate (R00355, EC 2.6.1.1). Catalysed by aspartate aminotransferase: CW734_10570.
* L-Aspartate => L-Asparagine. ATP + L-Aspartate + L-Glutamine + H2O <=> AMP + Diphosphate + L-Asparagine + L-Glutamate (R00578, EC 6.3.5.4). Catalysed by asparagine synthase (glutamine-hydrolysing): asnB (CW734_16105).
* L-Glutamate => L-Glutamine. ATP + L-Glutamate + Ammonia <=> ADP + Orthophosphate + L-Glutamine (R00253, EC 6.3.1.2). Catalysed by glutamine synthetase: glnA (CW734_10995).
* L-Glutamine => L-Glutamate. 2 L-Glutamate + NADP+ <=> L-Glutamine + 2-Oxoglutarate + NADPH + H+ (R00114, EC 1.4.1.13). Catalysed by glutamate synthase (NADPH) large chain: CW734_15750; glutamate synthase (NADPH) small chain: CW734_15745.
* Glycine <=> L-Serine. 5,10-Methylenetetrahydrofolate + Glycine + H2O <=> Tetrahydrofolate + L-Serine (R00945, EC 2.1.2.1). Catalysed by glycine hydroxymethyltransferase: CW734_14280.
* L-Serine => Pyruvate. L-Serine <=> Pyruvate + Ammonia (R00220, EC 4.3.1.17, 4.3.1.19). Catalysed by L-serine dehydratase: sdaAA (CW734_11400), sdaAB (CW734_11405); threonine dehydratase: CW734_02910, CW734_05600.
* (S)-1-Pyrroline-5-carboxylate => L-Proline. L-Proline + NAD+ <=> (S)-1-Pyrroline-5-carboxylate + NADH + H+ (R01248, EC 1.5.1.2). Catalysed by pyrroline-5-carboxylate reductase: proC.
* O-Phospho-L-serine => L-Cysteine. O-Phospho-L-serine + Hydrogen sulfide <=> L-Cysteine + Orthophosphate (R07274, EC 2.5.1.47). Catalysed by cysteine synthase: cysK.
* L-Histidinol => L-Histidine. L-Histidinol + 2 NAD+ + H2O <=> L-Histidine + 2 NADH + 2 H+ (R01158, EC 1.1.1.23). Catalysed by histidinol dehydrogenase: hisD.
* L-Leucine <=> 4-Methyl-2-oxopentanoate. L-Leucine + 2-Oxoglutarate <=> 4-Methyl-2-oxopentanoate + L-Glutamate (R01090, EC 2.6.1.42). Catalysed by branched-chain amino acid aminotransferase: CW734_01800, CW734_17610.

[Modules complete in this genome]
* Valine/isoleucine biosynthesis, pyruvate => valine / 2-oxobutanoate => isoleucine (M00019)
* Cysteine biosynthesis, serine => cysteine (M00021)
* Shikimate pathway, phosphoenolpyruvate + erythrose-4P => chorismate (M00022)
* Formaldehyde assimilation, ribulose monophosphate pathway (M00345)
* Glycolysis, core module involving three-carbon compounds (M00002)
* PRPP biosynthesis, ribose-5P => PRPP (M00005)
* Proline biosynthesis, glutamate => proline (M00015)
* Isoleucine biosynthesis, threonine => 2-oxobutanoate => isoleucine (M00570)
* Leucine biosynthesis, 2-oxoisovalerate => 2-oxoisocaproate (M00432)
* Cysteine biosynthesis, methionine => cysteine (M00609)
